One subsystem of filtered-Reactions.tbl (DriesClose/Validation-PaRMMoSaHN), a genome-scale metabolic model of an organism or community that the file does not name: 3 reactions and 3 genes.

1. 5-aminolevulinate hydro-lyase (adding 5-aminolevulinate and cyclizing; porphobilinogen-forming), EC 4.2.1.24
   2 5-Aminolevulinate -> 2 H2O + H+ + Porphobilinogen  (cytosol)
   Genes: HFBJIN_07190

2. porphobilinogen:(4-[2-carboxyethyl]-3-[carboxymethyl]pyrrol-2-yl)methyltransferase (hydrolysing), EC 2.5.1.61, 4.3.1.8
   H2O + 4 Porphobilinogen -> 4 NH3 + Hydroxymethylbilane  (cytosol)
   Genes: HFBJIN_07180

3. Hydroxymethylbilane hydro-lyase(cyclizing), EC 4.2.1.75
   Hydroxymethylbilane <-> H2O + UroporphyrinogenIII  (cytosol)
   Genes: HFBJIN_07185

Subsystem: tetrapyrrole biosynthesis II (from glycine)